Two-component system - Klebsiella variicola At-22
KEGG pathway kva02020
Organism: Klebsiella variicola At-22 (Prokaryotes > Bacteria > Enterobacteria > Klebsiella)
Projected from a reference pathway through KEGG orthologs, so not all of it need apply to this organism.
Class: Environmental Information Processing > Signal transduction

Two-component signal transduction systems enable bacteria to sense, respond, and adapt to changes in their environment or in their intracellular state. Each two-component system consists of a sensor protein-histidine kinase (HK) and a response regulator (RR). In the prototypical two-component pathway, the sensor HK phosphorylates its own conserved His residue in response to a signal(s) in the environment. Subsequently, the phosphoryl group of HK is transferred onto a specific Asp residue on the RR. The activated RR can then effect changes in cellular physiology, often by regulating gene expression. Two-component pathways thus often enable cells to sense and respond to stimuli by inducing changes in transcription.

[Interactions and regulation (reference wiring, genes placed by orthology)]
  Orthophosphate is linked to Kvar_4040 [phoR] (relation type not given).
  Kvar_4040 [phoR] activates Kvar_4041 [phoB] by phosphorylation.
  Kvar_4041 [phoB] induces expression of Kvar_4054 [ALP].
  Nitrate/Nitrite is linked to Kvar_1966 [narX] (relation type not given).
  Kvar_1966 [narX] activates Kvar_1965 [narL] by phosphorylation.
  Kvar_1965 [narL] represses expression of Kvar_4698 [frdA], Kvar_4699 [frdB], Kvar_4700 [frdC] and Kvar_4701 [frdD].
  Kvar_1965 [narL] induces expression of Kvar_1969 [narG], Kvar_1970 [narH], Kvar_1971 [narJ], Kvar_1972 [narI], Kvar_2437 [fdnG]/Kvar_2438 [fdnG], Kvar_2439 [fdnH] and Kvar_2440 [fdnI].
  Magnesium cation is linked to Kvar_3244 [phoQ] (relation type not given).
  Kvar_3244 [phoQ] activates Kvar_3243 [phoP] by phosphorylation.
  Kvar_3243 [phoP] induces expression of Kvar_3108 [phoN].
  Polymyxin B is linked to Kvar_3244 [phoQ] (relation type not given).
  Potassium cation is linked to Kvar_0327 [envZ] (relation type not given).
  Kvar_0327 [envZ] activates Kvar_0326 [ompR] by phosphorylation.
  Kvar_0326 [ompR] induces expression of Kvar_1417 [ompC] and Kvar_3420 [ompF].
  D-Glucose 6-phosphate is linked to Kvar_0035 [uhpC]/Kvar_3739 [uhpC] (relation type not given).
  Kvar_0035 [uhpC]/Kvar_3739 [uhpC] activates Kvar_0034 [uhpB].
  Kvar_0034 [uhpB] activates Kvar_0033 [uhpA] by phosphorylation.
  Kvar_0033 [uhpA] induces expression of Kvar_0036 [uhpT].
  Kvar_2840 [rstB] activates Kvar_2837 [rstA] by phosphorylation.
  Kvar_4999 [cpxA] activates Kvar_4998 [cpxR] by phosphorylation.
  Kvar_4998 [cpxR] induces expression of Kvar_4205 [degP] and Kvar_0574 [mzrA].
  Kvar_0574 [mzrA] activates Kvar_0327 [envZ].
  Kvar_4397 [creC] activates Kvar_4398 [creB] by phosphorylation.
  D-Glucose is linked to the complex of Kvar_1414 [rcsC] + Kvar_4171 [rcsF] (relation type not given).
  The complex of Kvar_1414 [rcsC] + Kvar_4171 [rcsF] activates Kvar_1416 [rcsD] by phosphorylation.
  Kvar_1416 [rcsD] activates the complex of Kvar_1686 [rcsA] + Kvar_1415 [rcsB] by phosphorylation.
  Kvar_1693 [sdiA] activates Kvar_1695 [uvrY].
  Kvar_1045 [csrA] induces expression of Kvar_0927 [barA].
  Kvar_0927 [barA] activates Kvar_1695 [uvrY] by phosphorylation.
  Fe3+ is linked to Kvar_3575 [basS] (relation type not given).
  Kvar_3575 [basS] activates Kvar_3574 [basR] by phosphorylation.
  Kvar_3574 [basR] induces expression of Kvar_0254 [arnB].
  Copper is linked to Kvar_4535 [cusS] (relation type not given).
  Kvar_4535 [cusS] activates Kvar_4536 [cusR] by phosphorylation.
  Kvar_4536 [cusR] induces expression of Kvar_4537 [cusC], Kvar_4538 [cusF], Kvar_4539 [cusB] and Kvar_4540 [cusA].
  Kvar_1533 [baeS] activates Kvar_1532 [baeR] by phosphorylation.
  Kvar_1532 [baeR] induces expression of Kvar_1534 [mdtD] and Kvar_1252 [acrD].
  Kvar_1532 [baeR] represses expression of Kvar_1537 [mdtA], Kvar_1536 [mdtB] and Kvar_1535 [mdtC].
  Kvar_0611 [evgS] activates Kvar_0612 [evgA] by phosphorylation.
  L-Noradrenaline/L-Adrenaline activates Kvar_0655 [qseC].
  Kvar_0655 [qseC] activates Kvar_0656 [qseB] by phosphorylation.
  Potassium cation activates Kvar_3657 [kdpD].
  Kvar_3657 [kdpD] activates Kvar_3658 [kdpE] by phosphorylation.
  Kvar_3658 [kdpE] induces expression of Kvar_3654 [kdpA], Kvar_3655 [kdpB] and Kvar_3656 [kdpC].
  Ubiquinone/Menaquinone/2-Demethylmenaquinone inhibits Kvar_0480 [arcB].
  Kvar_0480 [arcB] activates Kvar_4395 [arcA] by phosphorylation.
  Kvar_4201 [glnD] activates Kvar_1185 [glnB].
  Kvar_1185 [glnB] activates Kvar_5046 [glnL].
  Kvar_5046 [glnL] activates Kvar_5047 [glnG] by phosphorylation.
  Kvar_5047 [glnG] induces expression of Kvar_5045 [glnA].
  Zinc cation/Lead is linked to Kvar_4857 [zraS] (relation type not given).
  Kvar_4857 [zraS] activates Kvar_4856 [zraR] by phosphorylation.
  Kvar_4856 [zraR] induces expression of Kvar_4858 [zraP].
  Nitrogen is linked to Kvar_5046 [glnL] (relation type not given).
  L-Noradrenaline/L-Adrenaline is linked to Kvar_0655 [qseC] (relation type not given).
  Kvar_0655 [qseC] indirectly activates Kvar_1182 [glrK].
  Kvar_1182 [glrK] activates the complex of Kvar_1184 [glrR] + Kvar_0487 [rpoN] by phosphorylation.
  Citrate is linked to Kvar_4329 [dpiB]/Kvar_4360 [dpiB] (relation type not given).
  Kvar_4329 [dpiB]/Kvar_4360 [dpiB] activates Kvar_4330 [dpiA]/Kvar_4361 [dpiA] by phosphorylation.
  Kvar_4330 [dpiA]/Kvar_4361 [dpiA] induces expression of Kvar_4355 [citC], Kvar_4354 [citD], Kvar_4353 [citE], Kvar_4352 [citF], Kvar_4327 [citX] and Kvar_4351 [citG].
  Fumarate is linked to Kvar_2807 [dcuS] (relation type not given).
  Kvar_2807 [dcuS] activates Kvar_1736 [dcuR]/Kvar_2808 [dcuR] by phosphorylation.
  Kvar_1736 [dcuR]/Kvar_2808 [dcuR] induces expression of Kvar_4875 [dcuB].
  Pyruvate activates Kvar_1502 [btsS].
  Kvar_1502 [btsS] activates Kvar_1503 [btsR] by phosphorylation.
  Kvar_1503 [btsR] induces expression of Kvar_4480 [btsT].
  Pyruvate activates Kvar_1314 [pyrS].
  Kvar_1314 [pyrS] activates Kvar_1313 [pyrR] by phosphorylation.
  Kvar_1313 [pyrR] induces expression of Kvar_0198 [oxlT]/Kvar_2565 [oxlT].

[Genes]
  Kvar_4040: PAS/PAC sensor signal transduction histidine kinase [K07636; EC 2.7.13.3]
  Kvar_4041: two component transcriptional regulator, winged helix family [K07657]
  Kvar_4054: Alkaline phosphatase [K01077; EC 3.1.3.1]
  Kvar_5086: phosphate ABC transporter, periplasmic phosphate-binding protein [K02040]
  Kvar_3244: integral membrane sensor signal transduction histidine kinase [K07637; EC 2.7.13.3]
  Kvar_3243: two component transcriptional regulator, winged helix family [K07660]
  Kvar_3108: Acid phosphatase [K09474; EC 3.1.3.2]
  Kvar_0327: integral membrane sensor signal transduction histidine kinase [K07638; EC 2.7.13.3]
  Kvar_0326: two component transcriptional regulator, winged helix family [K07659]
  Kvar_1417: porin Gram-negative type [K09475]
  Kvar_3420: porin Gram-negative type [K09476]
  Kvar_4999: integral membrane sensor signal transduction histidine kinase [K07640; EC 2.7.13.3]
  Kvar_4998: two component transcriptional regulator, winged helix family [K07662]
  Kvar_0574: conserved hypothetical protein [K25864]
  Kvar_2840: integral membrane sensor signal transduction histidine kinase [K07639; EC 2.7.13.3]
  Kvar_2837: two component transcriptional regulator, winged helix family [K07661]
  Kvar_4205: protease Do [K04771; EC 3.4.21.107]
  Kvar_4397: integral membrane sensor signal transduction histidine kinase [K07641; EC 2.7.13.3]
  Kvar_4398: two component transcriptional regulator, winged helix family [K07663]
  Kvar_1533: integral membrane sensor signal transduction histidine kinase [K07642; EC 2.7.13.3]
  Kvar_1532: two component transcriptional regulator, winged helix family [K07664]
  Kvar_1537: efflux transporter, RND family, MFP subunit [K07799]
  Kvar_1536: acriflavin resistance protein [K07788]
  Kvar_1535: acriflavin resistance protein [K07789]
  Kvar_1534: major facilitator superfamily MFS_1 [K18326]
  Kvar_1252: transporter, hydrophobe/amphiphile efflux-1 (HAE1) family [K18324]
  Kvar_3575: integral membrane sensor signal transduction histidine kinase [K07643; EC 2.7.13.3]
  Kvar_3574: two component transcriptional regulator, winged helix family [K07771]
  Kvar_0254: DegT/DnrJ/EryC1/StrS aminotransferase [K07806; EC 2.6.1.87]
  Kvar_4535: multi-sensor signal transduction histidine kinase [K07644; EC 2.7.13.3]
  Kvar_4536: two component transcriptional regulator, winged helix family [K07665]
  Kvar_4537: RND efflux system, outer membrane lipoprotein, NodT family [K07796]
  Kvar_4538: periplasmic copper-binding protein [K07810]
  Kvar_4539: efflux transporter, RND family, MFP subunit [K07798]
  Kvar_4540: heavy metal efflux pump, CzcA family [K07787]
  Kvar_0655: integral membrane sensor signal transduction histidine kinase [K07645; EC 2.7.13.3]
  Kvar_0656: two component transcriptional regulator, winged helix family [K07666]
  Kvar_3657: Osmosensitive K channel His kinase sensor [K07646; EC 2.7.13.3]
  Kvar_3658: two component transcriptional regulator, winged helix family [K07667]
  Kvar_3654: potassium-transporting ATPase, A subunit [K01546]
  Kvar_3655: K+-transporting ATPase, B subunit [K01547; EC 7.2.2.6]
  Kvar_3656: potassium-transporting ATPase, C subunit [K01548]
  Kvar_0480: multi-sensor hybrid histidine kinase [K07648; EC 2.7.13.3]
  Kvar_4395: two component transcriptional regulator, winged helix family [K07773]
  Kvar_0005: chromosomal replication initiator protein DnaA [K02313]
  Kvar_3766: TonB-dependent siderophore receptor [K19611]
  Kvar_4800: TonB-dependent siderophore receptor [K19611]
  Kvar_4329: signal transduction histidine kinase regulating citrate/malate metabolism [K07700; EC 2.7.13.3]
  Kvar_4360: signal transduction histidine kinase regulating citrate/malate metabolism [K07700; EC 2.7.13.3]
  Kvar_4330: response regulator receiver and unknown domain protein [K07702]
  Kvar_4361: response regulator receiver and unknown domain protein [K07702]
  Kvar_4355: citrate lyase ligase [K01910; EC 6.2.1.22]
  Kvar_4354: citrate lyase acyl carrier protein [K01646]
  Kvar_4353: citrate lyase, beta subunit [K01644; EC 4.1.3.34]
  Kvar_4352: citrate lyase, alpha subunit [K01643; EC 2.8.3.10]
  Kvar_4327: holo-ACP synthase CitX [K05964; EC 2.7.7.61]
  Kvar_4351: triphosphoribosyl-dephospho-CoA synthase CitG [K05966; EC 2.4.2.52]
  Kvar_2807: signal transduction histidine kinase regulating citrate/malate metabolism [K07701; EC 2.7.13.3]
  Kvar_1736: response regulator receiver and unknown domain protein [K07703]
  Kvar_2808: response regulator receiver and unknown domain protein [K07703]
  Kvar_4875: anaerobic c4-dicarboxylate antiporter, Dcu family [K07792]
  Kvar_1737: Malate dehydrogenase (oxaloacetate-decarboxylating) [K00027; EC 1.1.1.38]
  Kvar_2456: Malate dehydrogenase (oxaloacetate-decarboxylating) [K00027; EC 1.1.1.38]
  Kvar_1739: Citrate carrier protein [K11616]
  Kvar_1502: signal transduction histidine kinase, LytS [K27882; EC 2.7.13.3]
  Kvar_1503: two component transcriptional regulator, LytTR family [K27883]
  Kvar_4480: carbon starvation protein CstA [K23676]
  Kvar_1314: signal transduction histidine kinase, LytS [K27884; EC 2.7.13.3]
  Kvar_1313: two component transcriptional regulator, LytTR family [K27885]
  Kvar_0198: Oxalate/Formate Antiporter [K08177]
  Kvar_2565: major facilitator superfamily MFS_1 [K08177]
  Kvar_1966: integral membrane sensor signal transduction histidine kinase [K07673; EC 2.7.13.3]
  Kvar_1965: two component transcriptional regulator, LuxR family [K07684]
  Kvar_1969: nitrate reductase, alpha subunit [K00370; EC 1.7.5.1, 1.7.99.-]
  Kvar_1970: nitrate reductase, beta subunit [K00371; EC 1.7.5.1, 1.7.99.-]
  Kvar_1972: respiratory nitrate reductase, gamma subunit [K00374; EC 1.7.5.1, 1.7.99.-]
  Kvar_1971: nitrate reductase molybdenum cofactor assembly chaperone [K00373]
  Kvar_2437: molybdopterin oxidoreductase Fe4S4 region [K08348; EC 1.17.5.3]
  Kvar_2438: formate dehydrogenase, alpha subunit [K08348; EC 1.17.5.3]
  Kvar_2439: formate dehydrogenase, beta subunit [K08349]
  Kvar_2440: formate dehydrogenase, gamma subunit [K08350]
  Kvar_4698: fumarate reductase, flavoprotein subunit [K00244; EC 1.3.5.1]
  Kvar_4699: succinate dehydrogenase and fumarate reductase iron-sulfur protein [K00245; EC 1.3.5.1]
  Kvar_4700: fumarate reductase subunit C [K00246]
  Kvar_4701: fumarate reductase D subunit [K00247]
  Kvar_0035: phosphoglycerate transporter [K07783]
  Kvar_3739: major facilitator superfamily MFS_1 [K07783]
  Kvar_0034: integral membrane sensor signal transduction histidine kinase [K07675; EC 2.7.13.3]
  Kvar_0033: two component transcriptional regulator, LuxR family [K07686]
  Kvar_0036: phosphoglycerate transporter [K07784]
  Kvar_4171: outer membrane lipoprotein [K06080]
  Kvar_1414: integral membrane sensor hybrid histidine kinase [K07677; EC 2.7.13.3]
  Kvar_1416: multi-sensor signal transduction histidine kinase [K07676; EC 2.7.13.3]
  Kvar_1686: transcriptional regulator, LuxR family [K07781]
  Kvar_1415: two component transcriptional regulator, LuxR family [K07687]
  Kvar_0927: multi-sensor hybrid histidine kinase [K07678; EC 2.7.13.3]
  Kvar_1695: two component transcriptional regulator, LuxR family [K07689]
  Kvar_1693: transcriptional regulator, LuxR family [K07782]
  Kvar_1045: carbon storage regulator, CsrA [K03563]
  Kvar_0611: Hpt sensor hybrid histidine kinase [K07679; EC 2.7.13.3]
  Kvar_0612: two component transcriptional regulator, LuxR family [K07690]
  Kvar_0776: Pili assembly chaperone, N-terminal protein [K07346]
  Kvar_1081: Pili assembly chaperone, N-terminal protein [K07346]
  Kvar_2590: Pili assembly chaperone, N-terminal protein [K07346]
  Kvar_2656: Pili assembly chaperone, N-terminal protein [K07346]
  Kvar_4710: Pili assembly chaperone, N-terminal protein [K07346]
  Kvar_4775: Pili assembly chaperone, N-terminal protein [K07346]
  Kvar_0775: fimbrial biogenesis outer membrane usher protein [K07347]
  Kvar_0784: fimbrial biogenesis outer membrane usher protein [K07347]
  Kvar_0792: fimbrial biogenesis outer membrane usher protein [K07347]
  Kvar_1082: fimbrial biogenesis outer membrane usher protein [K07347]
  Kvar_2589: fimbrial biogenesis outer membrane usher protein [K07347]
  Kvar_2657: fimbrial biogenesis outer membrane usher protein [K07347]
  Kvar_3886: fimbrial biogenesis outer membrane usher protein [K07347]
  Kvar_4711: fimbrial biogenesis outer membrane usher protein [K07347]
  Kvar_4774: fimbrial biogenesis outer membrane usher protein [K07347]
  Kvar_4201: UTP-GlnB uridylyltransferase, GlnD [K00990; EC 2.7.7.59]
  Kvar_1185: nitrogen regulatory protein P-II [K04751]
  Kvar_5046: signal transduction histidine kinase, nitrogen specific, NtrB [K07708; EC 2.7.13.3]
  Kvar_5047: nitrogen metabolism transcriptional regulator, NtrC, Fis Family [K07712]
  Kvar_5045: glutamine synthetase, type I [K01915; EC 6.3.1.2]
  Kvar_1587: transcriptional regulator, NifA, Fis Family [K02584]
  Kvar_4857: integral membrane sensor signal transduction histidine kinase [K07709; EC 2.7.13.3]
  Kvar_4856: two component, sigma54 specific, transcriptional regulator, Fis family [K07713]
  Kvar_4858: zinc resistance protein [K07803]
  Kvar_0802: acetyl-CoA acetyltransferase [K00626; EC 2.3.1.9]
  Kvar_2219: acetyl-CoA acetyltransferase [K00626; EC 2.3.1.9]
  Kvar_2870: acetyl-CoA acetyltransferase [K00626; EC 2.3.1.9]
  Kvar_0223: sodium:dicarboxylate symporter [K11103]
  Kvar_0487: RNA polymerase, sigma 54 subunit, RpoN [K03092]
  Kvar_1182: integral membrane sensor signal transduction histidine kinase [K07711; EC 2.7.13.3]
  Kvar_1184: putative two component, sigma54 specific, transcriptional regulator, Fis family [K07715]
  Kvar_3688: ABC transporter related protein [K10004; EC 7.4.2.1]
  Kvar_3687: polar amino acid ABC transporter, inner membrane subunit [K10002]
  Kvar_3686: polar amino acid ABC transporter, inner membrane subunit [K10003]
  Kvar_3685: extracellular solute-binding protein family 3 [K10001]
  Kvar_0358: transcriptional regulator, Crp/Fnr family [K10914]
  Kvar_2698: Glutaminase [K01425; EC 3.5.1.2]
  Kvar_2374: cytochrome bd ubiquinol oxidase subunit I [K00425; EC 7.1.1.7]
  Kvar_3207: cytochrome bd ubiquinol oxidase subunit I [K00425; EC 7.1.1.7]
  Kvar_3634: cytochrome bd ubiquinol oxidase subunit I [K00425; EC 7.1.1.7]
  Kvar_2373: cytochrome d ubiquinol oxidase, subunit II [K00426; EC 7.1.1.7]
  Kvar_3206: cytochrome d ubiquinol oxidase, subunit II [K00426; EC 7.1.1.7]
  Kvar_3633: cytochrome d ubiquinol oxidase, subunit II [K00426; EC 7.1.1.7]
  Kvar_3632: cyd operon protein YbgT [K00424; EC 7.1.1.7]
  Kvar_0647: type I secretion outer membrane protein, TolC family [K12340]
  Kvar_1551: polysaccharide export protein [K01991]
  Kvar_1552: protein tyrosine phosphatase [K25307; EC 3.1.3.48]
  Kvar_1553: capsular exopolysaccharide family [K16692; EC 2.7.10.3]
  Kvar_4942: UDP-N-acetylglucosamine 2-epimerase [K01791; EC 5.1.3.14]
  Kvar_4941: nucleotide sugar dehydrogenase [K02472; EC 1.1.1.336]
  Kvar_3591: Pectinesterase [K01051; EC 3.1.1.11]

[Compounds on the reference map, across all species]
Oxygen; Orthophosphate; L-Glutamate; D-Glucose; Manganese; Oxaloacetate; Zinc cation; Succinate; L-Aspartate; L-Glutamine; Copper; Nitrite; D-Glucose 6-phosphate; Fumarate; (S)-Malate; Citrate; Acetoacetate; CO; Potassium cation; Nitrate; Hydrogen; Nickel; Magnesium cation; Ubiquinone; Nitric oxide; L-Noradrenaline; Nitrogen; L-Adrenaline; Menaquinone; L-Fucose; Trimethylamine N-oxide; Bacitracin; Tetrathionate; (3R)-3-Hydroxydodecanoyl-[acyl-carrier protein]; 2-Demethylmenaquinone; Fe-enterobactin; Vancomycin; Lead; Polymyxin B; N-(3-(S)-Hydroxybutyryl)homoserine lactone; 3-Hydroxy-palmitic acid methyl ester; Ramoplanin A2; Colistin sulfate; Fe3+; AI-2; 3',5'-Cyclic diGMP; CAI-1; 12-Methyltetradecanoic acid; cis-11-Methyl-2-dodecenoic acid; AIP-1; CSP; AIP-2; AIP-3; AIP-4; AgrD1 peptide

[Related pathways]
  Oxidative phosphorylation; Peptidoglycan biosynthesis; Nitrogen metabolism; Bacterial chemotaxis; Flagellar assembly; Bacterial secretion system
